Lipopolysaccharide biosynthesis in Clostridium sp. CAG:299
Subsystem of 1262792.0 (lanl/friendlyNets), a genome-scale metabolic model of Clostridium sp. CAG:299. It holds 6 reactions and 6 genes.
The model file names no subsystems; reactions are grouped by the subsystem or pathway that their identifiers have in BiGG, VMH, KEGG or MetaCyc, so a group may be only a fragment of its pathway.

1. D-glycero-beta-D-manno-heptose 1,7-bisphosphate 7-phosphohydrolase (rxn03919_c0), EC 3.1.3.82
   D-Glycero-D-manno-heptose1-7-bisphosphate + H2O => D-Glycero-D-manno-heptose1-phosphate + Phosphate  (cytosol)
   Genes: CDD41695.1

2. D-glycero-beta-D-manno-heptose-7-phosphate aldose-ketose-isomerase (rxn03917_c0), EC 5.3.1.28
   Sedoheptulose7-phosphate <=> D-Glycero-D-manno-heptose7-phosphate  (cytosol)
   Genes: CDD41691.1

3. (R)-3-Hydroxytetradecanoly-[acyl-carrier-protein]:UDP-N-acetyl-glucosamine 3-O-(3-hydroxytetradecanoyl)transferase (rxn06729_c0), EC 2.3.1.129
   UDP-N-acetylglucosamine + H+ + HMA => UDP-3-O-(beta-hydroxymyristoyl)-N-acetylglucosamine + ACP  (cytosol)
   Genes: CDD40518.1 or CDD45622.1

4. GTP:D-glycero-alpha-D-manno-heptose 1-phosphate guanylyltransferase (rxn16614_c0), EC 2.7.7.71
   1-O-phosphonato-D-glycero-alpha-D-manno-heptopyranose + GTP <=> GDP-D-alpha-D-heptose + PPi  (cytosol)
   Genes: CDD41700.1

5. D-glycero-alpha-D-manno-heptose 7-phosphate aldose-ketose-isomerase (rxn16611_c0), EC 5.3.1.28
   Sedoheptulose7-phosphate <=> (5R)-5-[(1R)-1-hydroxy-2-(phosphonatooxy)ethyl]-alpha-D-lyxopyranose  (cytosol)
   Genes: CDD41691.1

6. ATP:D-glycero-alpha-D-manno-heptose 7-phosphate 1-phosphotransferase (rxn16612_c0), EC 2.7.1.168
   ATP + (5R)-5-[(1R)-1-hydroxy-2-(phosphonatooxy)ethyl]-alpha-D-lyxopyranose => (5R)-5-[(1R)-1-hydroxy-2-(phosphonatooxy)ethyl]-1-O-phosphonato-alpha-D-lyxopyranose + ADP + H+  (cytosol)
   Genes: CDD41697.1

Genes: CDD41695.1, CDD41691.1, CDD40518.1, CDD45622.1, CDD41700.1, CDD41697.1